Cardiolipin Biosynthesis CL(15:0/16:0/16:0/19:0) (PW280842)

Organism: Mus musculus
Category: Metabolic
Propagated by homology from PW206359

Summary:
Cardiolipin (CL) is an important component of the inner mitochondrial membrane where it constitutes about 20% of the total lipid composition. It is essential for the optimal function of numerous enzymes that are involved in mitochondrial energy metabolism (Wikipedia). Cardiolipin biosynthesis occurs mainly in the mitochondria, but there also exists an alternative synthesis route for CDP-diacylglycerol that takes place in the endoplasmic reticulum. This second route may supplement this pathway. All membrane-localized enzymes are coloured dark green in the image. First, dihydroxyacetone phosphate (or glycerone phosphate) from glycolysis is used by the cytosolic enzyme glycerol-3-phosphate dehydrogenase [NAD(+)] to synthesize sn-glycerol 3-phosphate. Second, the mitochondrial outer membrane enzyme glycerol-3-phosphate acyltransferase esterifies an acyl-group to the sn-1 position of sn-glycerol 3-phosphate to form 1-acyl-sn-glycerol 3-phosphate (lysophosphatidic acid or LPA). Third, the enzyme 1-acyl-sn-glycerol-3-phosphate acyltransferase converts LPA into phosphatidic acid (PA or 1,2-diacyl-sn-glycerol 3-phosphate) by esterifying an acyl-group to the sn-2 position of the glycerol backbone. PA is then transferred to the inner mitochondrial membrane to continue cardiolipin synthesis. Fourth, magnesium-dependent phosphatidate cytidylyltransferase catalyzes the conversion of PA into CDP-diacylglycerol. Fifth, CDP-diacylglycerol--glycerol-3-phosphate 3-phosphatidyltransferase synthesizes phosphatidylglycerophosphate (PGP). Sixth, phosphatidylglycerophosphatase and protein-tyrosine phosphatase dephosphorylates PGP to form phosphatidylglycerol (PG). Last, cardiolipin synthase catalyzes the synthesis of cardiolipin by transferring a phosphatidyl group from a second CDP-diacylglycerol to PG. It requires a divalent metal cation cofactor.

Proteins:
Glycerol-3-phosphate dehydrogenase [NAD(+)], cytoplasmic (Gpd1, P13707); Glycerol-3-phosphate dehydrogenase [NAD(+)], cytoplasmic (Gpd1, Q5DTS5); 1-Acyl-sn-glycerol-3-phosphate acyltransferase epsilon (Agpat5, Q9D1E8); 1-acyl-sn-glycerol-3-phosphate acyltransferase epsilon (Agpat5, Q8CGN6); Phosphatidate cytidylyltransferase 2 (Cds2, Q99L43); Phosphatidate cytidylyltransferase 2 (Cds2, Q6NSU1); CDP-diacylglycerol--glycerol-3-phosphate 3-phosphatidyltransferase, mitochondrial (Pgs1, Q8BHF7); CDP-diacylglycerol--glycerol-3-phosphate 3-phosphatidyltransferase, mitochondrial (Pgs1, Q8R4R7); Phosphatidylglycerophosphatase and protein-tyrosine phosphatase 1 (Ptpmt1, Q66GT5); Phosphatidylglycerophosphatase and protein-tyrosine phosphatase 1 (Ptpmt1, Q9D622); Glycerol-3-phosphate acyltransferase; Cardiolipin synthase

Genes in the diagram:
Gpam, Crls1

Metabolites:
CDP-DG(15:0/16:0); Coenzyme A; Cytidine monophosphate; Cytidine triphosphate; Dihydroxyacetone phosphate; Glycerol 3-phosphate; Hydrogen Ion; LysoPA(15:0/0:0); NAD; NADH; PA(15:0/16:0); Pentadecanoyl-CoA; PG(16:0/16:0); PGP(15:0/16:0); Phosphate; Pyrophosphate; Water

Reactions among these elements:
1. Dihydroxyacetone phosphate + NADH => Glycerol 3-phosphate + NAD; catalysed by Glycerol-3-phosphate dehydrogenase [NAD(+)], cytoplasmic (Gpd1)
2. CDP-DG(15:0/16:0) + Glycerol 3-phosphate => PGP(15:0/16:0) + Cytidine monophosphate; catalysed by CDP-diacylglycerol--glycerol-3-phosphate 3-phosphatidyltransferase, mitochondrial
3. Pentadecanoyl-CoA + Glycerol 3-phosphate => Coenzyme A + LysoPA(15:0/0:0); catalysed by Glycerol-3-phosphate acyltransferase (Gpam), glycerol-3-phosphate acyltransferase